One subsystem of AGORA2 Salmonella enterica subsp enterica serovar Enteritidis str 17927, a genome-scale metabolic model of Salmonella enterica subsp enterica serovar Enteritidis str 17927, version 2.01: 4 reactions and 6 genes.

1. Adenine Phosphoribosyltransferase, EC 2.4.2.7, 2.4.2.8
   Adenine + 5-Phospho-alpha-D-ribose 1-diphosphate => AMP + Diphosphate  (cytosol)
   Genes: WP_000127350.1 or SEEE7927_RS29825

2. Guanine Phosphoribosyltransferase, EC 2.4.2.22, 2.4.2.7, 2.4.2.8
   Guanine + 5-Phospho-alpha-D-ribose 1-diphosphate => GMP + Diphosphate  (cytosol)
   Genes: SEEE7927_RS27770 or SEEE7927_RS38630

3. Hypoxanthine Phosphoribosyltransferase (Hypoxanthine), EC 2.4.2.8
   Hypoxanthine + 5-Phospho-alpha-D-ribose 1-diphosphate => IMP + Diphosphate  (cytosol)
   Genes: SEEE7927_RS27770

4. uracil phosphoribosyltransferase, EC 2.4.2.9
   5-Phospho-alpha-D-ribose 1-diphosphate + uracil => Diphosphate + UMP  (cytosol)
   Genes: (SEEE7927_RS28460 or WP_000706208.1) and unknown gene

Subsystem: Nucleotide salvage pathway